One subsystem of blankName (saracardoso/Metabolic_Models), a genome-scale metabolic model of Homo sapiens: 4 reactions and 2 genes.

- 3 O2 + 2 protoporphyrinogen IX => 6 H2O + 2 protoporphyrin in the mitochondria. Protoporphyrinogen Oxidase, Mitochondrial (EC 1.3.3.4), encoded by PPOX. PMID 8771201. Closed in the default model.
- Fe2+ + protoporphyrin => 2 H+ + heme in the mitochondria. Ferrochelatase, Mitochondrial (EC 4.99.1.1), encoded by FECH. PMID 7983009.
- 1.5 O2 + protoporphyrinogen IX => 3 H2O + protoporphyrin in the cytosol. Protoporphyrinogen Oxidase (Aerobic), no gene assigned. PMID 21749716. Closed in the default model.
- Fe2+ + protoporphyrin => 2 H+ + heme in the cytosol. Ferrochelatase, Cytosol, no gene assigned. PMID 21749716. Closed in the default model.

Subsystem: Heme synthesis